Organism: Pseudomonas aeruginosa
Category: Metabolite Pathway / Metabolic
Propagated by homology from SMP0001619

Description:
Phospholipids are membrane components in P. aeruginosa. All phospholipids contain sn-glycerol-3-phosphate esterified with fatty acids at the sn-1 and sn-2 positions. The reaction starts from a glycerone phosphate (dihydroxyacetone phosphate) produced in glycolysis. The glycerone phosphate is transformed into an sn-glycerol 3-phosphate (glycerol 3 phosphate) by NADPH-driven glycerol-3-phosphate dehydrogenase. sn-Glycerol 3-phosphate is transformed to a 1-acyl-sn-glycerol 3-phosphate (lysophosphatidic acid). This can be achieved by an sn-glycerol-3-phosphate acyltransferase that interacts either with a long-chain acyl-CoA or with an acyl-[acp]. The 1-acyl-sn-glycerol 3-phosphate is transformed into a 1,2-diacyl-sn-glycerol 3-phosphate (phosphatidic acid) through a 1-acylglycerol-3-phosphate O-acyltransferase. This compound is then converted into a CPD-diacylglycerol through a CTP phosphatidate cytididyltransferase. CPD-diacylglycerol can be transformed either into an L-1-phosphatidylserine or an L-1-phosphatidylglycerol-phosphate through a phosphatidylserine synthase or a phosphatidylglycerophosphate synthase, respectively. The L-1-phosphatidylserine transforms into L-1-phosphatidylethanolamine through a phosphatidylserine decarboxylase. On the other hand, L-1-phosphatidylglycerol-phosphate gets transformed into an L-1-phosphatidyl-glycerol through a phosphatidylglycerophosphatase. These 2 products combine to produce a cardiolipin and an ethanolamine. The L-1 phosphatidyl-glycerol can also interact with cardiolipin synthase resulting in a glycerol and a cardiolipin.

Proteins:
Cardiolipin synthase A (clsA, B7V5T6); acyl-[acp]; Phosphatidylserine decarboxylase proenzyme (psd, A6VD70); Glycerol-3-phosphate acyltransferase (plsB, B7V2U0)

Metabolites:
CDP-DG(16:1(9Z)/18:1(9Z)); CDP-DG(18:1(9Z)/18:1(9Z)); CL(16:1(9Z)/18:1(9Z)/18:1(9Z)/18:1(9Z)); Carbon dioxide; Coenzyme A; Cytidine monophosphate; Cytidine triphosphate; Dihydroxyacetone phosphate; Ethanolamine; Glycerol; Glycerol 3-phosphate; Hydrogen Ion; L-Serine; LPA(16:1(9Z)/0:0); NADP; NADPH; Oleoyl-CoA; PA(16:1(9Z)/18:1(9Z)); PE(16:1(9Z)/18:1(9Z)); PG(16:1(9Z)/18:1(9Z)); PG(18:1(9Z)/18:1(9Z)); PGP(18:1(9Z)/18:1(9Z)); PS(16:1(9Z)/18:1(9Z)); Palmitoleyl-CoA; Phosphate; Pyrophosphate; Water; a holo-[acyl-carrier protein]

Reactions:
1. Dihydroxyacetone phosphate + Hydrogen Ion + NADPH => NADP + Glycerol 3-phosphate; catalysed by glycerol-3-phosphate dehydrogenase (aerobic); EC 1.1.1.94
2. Palmitoleyl-CoA + Glycerol 3-phosphate => Coenzyme A + LPA(16:1(9Z)/0:0); catalysed by Glycerol-3-phosphate acyltransferase (plsB)
3. LPA(16:1(9Z)/0:0) + Oleoyl-CoA => Coenzyme A + PA(16:1(9Z)/18:1(9Z))
4. PA(16:1(9Z)/18:1(9Z)) + Cytidine triphosphate + Hydrogen Ion => Pyrophosphate + CDP-DG(16:1(9Z)/18:1(9Z))
5. L-Serine + CDP-DG(16:1(9Z)/18:1(9Z)) => Cytidine monophosphate + PS(16:1(9Z)/18:1(9Z)) + Hydrogen Ion
6. PS(16:1(9Z)/18:1(9Z)) + Hydrogen Ion => Carbon dioxide + PE(16:1(9Z)/18:1(9Z)); catalysed by Phosphatidylserine decarboxylase proenzyme (psd)
7. LPA(16:1(9Z)/0:0) + acyl-[acp] => PA(16:1(9Z)/18:1(9Z)) + a holo-[acyl-carrier protein]; EC 2.3.1.51
8. acyl-[acp] + Glycerol 3-phosphate => a holo-[acyl-carrier protein] + LPA(16:1(9Z)/0:0); catalysed by Glycerol-3-phosphate acyltransferase (plsB); EC 2.3.1.15
9. CDP-DG(18:1(9Z)/18:1(9Z)) + Glycerol 3-phosphate => Cytidine monophosphate + Hydrogen Ion + PGP(18:1(9Z)/18:1(9Z)); EC 2.7.8.5
10. Water + PGP(18:1(9Z)/18:1(9Z)) => PG(18:1(9Z)/18:1(9Z)) + Phosphate; catalysed by phosphatidylglycerophosphatase
11. PG(16:1(9Z)/18:1(9Z)) + PG(18:1(9Z)/18:1(9Z)) => Glycerol + CL(16:1(9Z)/18:1(9Z)/18:1(9Z)/18:1(9Z)); catalysed by cardiolipin synthase (clsA); EC 2.7.8.-
12. PG(18:1(9Z)/18:1(9Z)) + PE(16:1(9Z)/18:1(9Z)) => Ethanolamine + CL(16:1(9Z)/18:1(9Z)/18:1(9Z)/18:1(9Z))

Linked pathways:
Glycolysis and Pyruvate Dehydrogenase (SMP0000807) via Dihydroxyacetone phosphate

References:
PMID 17038190, PMID 28767643, PMID 8654980, PMID 10984043, PMID 19047519

Pathway: Phospholipid Biosynthesis CL(16:1(9Z)/18:1(9Z)/18:1(9Z)/18:1(9Z)) (SMP0121929, PW123237)